A KEGG organism pathway
Organism: Staphylococcus ureilyticus (Prokaryotes > Bacteria > Bacilli > Staphylococcus)
Genes are placed on KEGG's reference pathway by orthology. The organism may not use every step.

Reaction sequence 1:
Step 1: ADP => dADP. dADP + Thioredoxin disulfide + H2O <=> Thioredoxin + ADP (R02017, EC 1.17.4.1). Catalysed by ribonucleoside-diphosphate reductase alpha chain: nrdE (MUA21_02330); ribonucleoside-diphosphate reductase beta chain: nrdF (MUA21_02335).
Step 2: dADP <=> dATP. ATP + dADP <=> ADP + dATP (R01137, EC 2.7.4.6). Catalysed by nucleoside-diphosphate kinase: ndk (MUA21_06110).
Step 3: New starting compound: GDP => dGDP. dGDP + Thioredoxin disulfide + H2O <=> GDP + Thioredoxin (R02019, EC 1.17.4.1). Catalysed by ribonucleoside-diphosphate reductase alpha chain: nrdE; ribonucleoside-diphosphate reductase beta chain: nrdF.
Step 4: dGDP <=> dGTP. ATP + dGDP <=> ADP + dGTP (R01857, EC 2.7.4.6). Catalysed by nucleoside-diphosphate kinase: ndk.
Step 5: New starting compound: CDP => dCDP. dCDP + Thioredoxin disulfide + H2O <=> Thioredoxin + CDP (R02024, EC 1.17.4.1). Catalysed by ribonucleoside-diphosphate reductase alpha chain: nrdE; ribonucleoside-diphosphate reductase beta chain: nrdF.
Step 6: dCDP <=> dCTP. ATP + dCDP <=> ADP + dCTP (R02326, EC 2.7.4.6). Catalysed by nucleoside-diphosphate kinase: ndk.
Step 7: New starting compound: UDP <=> dUDP. dUDP + Thioredoxin disulfide + H2O <=> Thioredoxin + UDP (R02018, EC 1.17.4.1). Catalysed by ribonucleoside-diphosphate reductase alpha chain: nrdE; ribonucleoside-diphosphate reductase beta chain: nrdF.
Step 8: dUDP <=> dUTP. ATP + dUDP <=> ADP + dUTP (R02331, EC 2.7.4.6). Catalysed by nucleoside-diphosphate kinase: ndk.

Reaction sequence 2:
Step 1: UDP <=> dUDP. Reaction R02018 (nrdE, nrdF), as in step 7 of reaction sequence 1.
Step 2: dUDP <=> dUTP. Reaction R02331 (ndk), as in step 8 of reaction sequence 1.
Step 3: dUTP => dUMP. dUTP + H2O <=> dUMP + Diphosphate (R02100, EC 3.6.1.23). Catalysed by dUTP diphosphatase: MUA21_05260.
Step 4: dUMP => dTMP. dUMP + 5,10-Methylenetetrahydrofolate <=> Dihydrofolate + dTMP (R02101, EC 2.1.1.45). Catalysed by thymidylate synthase: MUA21_05935.
Step 5: dTMP => dTDP. ATP + dTMP <=> ADP + dTDP (R02094, EC 2.7.4.9). Catalysed by dTMP kinase: tmk (MUA21_00830).
Step 6: dTDP <=> dTTP. ATP + dTDP <=> ADP + dTTP (R02093, EC 2.7.4.6). Catalysed by nucleoside-diphosphate kinase: ndk.

Reaction sequence 3:
Step 1: IMP => Xanthosine 5'-phosphate. IMP + NAD+ + H2O <=> Xanthosine 5'-phosphate + NADH + H+ (R01130, EC 1.1.1.205). Catalysed by IMP dehydrogenase: guaB (MUA21_12350).
Step 2: Xanthosine 5'-phosphate => GMP. ATP + Xanthosine 5'-phosphate + Ammonia <=> AMP + Diphosphate + GMP (R01230, EC 6.3.5.2). Catalysed by GMP synthase (glutamine-hydrolysing): guaA (MUA21_12345). Alternatively: ATP + Xanthosine 5'-phosphate + L-Glutamine + H2O <=> AMP + Diphosphate + GMP + L-Glutamate (R01231, EC 6.3.5.2). Catalysed by GMP synthase (glutamine-hydrolysing): guaA.
Step 3: GMP <=> GDP. ATP + GMP <=> ADP + GDP (R00332, EC 2.7.4.8). Catalysed by guanylate kinase: gmk (MUA21_04440).
Step 4: GDP <=> GTP. ATP + GDP <=> ADP + GTP (R00330, EC 2.7.4.6). Catalysed by nucleoside-diphosphate kinase: ndk.

Reaction sequence 4:
Step 1: UMP <=> UDP. ATP + UMP <=> ADP + UDP (R00158, EC 2.7.4.22). Catalysed by uridylate kinase: pyrH (MUA21_04705).
Step 2: UDP <=> UTP. ATP + UDP <=> ADP + UTP (R00156, EC 2.7.4.6). Catalysed by nucleoside-diphosphate kinase: ndk.
Step 3: UTP => CTP. ATP + UTP + Ammonia <=> ADP + Orthophosphate + CTP (R00571, EC 6.3.4.2). Catalysed by CTP synthase: MUA21_08890. Alternatively: ATP + UTP + L-Glutamine + H2O <=> ADP + Orthophosphate + CTP + L-Glutamate (R00573, EC 6.3.4.2). Catalysed by CTP synthase: MUA21_08890.
Step 4: CTP <=> CDP. ATP + CDP <=> ADP + CTP (R00570, EC 2.7.4.6). Catalysed by nucleoside-diphosphate kinase: ndk.

Reaction sequence 5:
Step 1: IMP => N6-(1,2-Dicarboxyethyl)-AMP. GTP + IMP + L-Aspartate <=> GDP + Orthophosphate + N6-(1,2-Dicarboxyethyl)-AMP (R01135, EC 6.3.4.4). Catalysed by adenylosuccinate synthase: MUA21_00090.
Step 2: N6-(1,2-Dicarboxyethyl)-AMP => AMP. N6-(1,2-Dicarboxyethyl)-AMP <=> Fumarate + AMP (R01083, EC 4.3.2.2). Catalysed by adenylosuccinate lyase: purB (MUA21_08275).
Step 3: AMP <=> ADP. ATP + AMP <=> 2 ADP (R00127, EC 2.7.4.3). Catalysed by adenylate kinase: MUA21_09315.
Step 4: ADP <=> ATP. ATP + NDP <=> ADP + Nucleoside triphosphate (R00331, EC 2.7.4.6). Catalysed by nucleoside-diphosphate kinase: ndk.

Further reactions:
  Adenosine => Inosine. Adenosine + H2O <=> Inosine + Ammonia (R01560, EC 3.5.4.4). Catalysed by adenosine deaminase: add (MUA21_12910); purine-nucleoside/S-methyl-5'-thioadenosine phosphorylase / adenosine deaminase: pgeF (MUA21_04320).
  Inosine <=> Hypoxanthine. Inosine + Orthophosphate <=> Hypoxanthine + alpha-D-Ribose 1-phosphate (R01863, EC 2.4.2.1). Catalysed by purine-nucleoside phosphorylase: deoD (MUA21_08955); purine-nucleoside/S-methyl-5'-thioadenosine phosphorylase / adenosine deaminase: pgeF.
  Guanosine <=> Guanine. Guanosine + Orthophosphate <=> Guanine + alpha-D-Ribose 1-phosphate (R02147, EC 2.4.2.1). Catalysed by purine-nucleoside phosphorylase: deoD; purine-nucleoside/S-methyl-5'-thioadenosine phosphorylase / adenosine deaminase: pgeF.
  Adenine <=> AMP. AMP + Diphosphate <=> Adenine + 5-Phospho-alpha-D-ribose 1-diphosphate (R00190, EC 2.4.2.7). Catalysed by adenine phosphoribosyltransferase: MUA21_06885.
  Hypoxanthine => IMP. IMP + Diphosphate <=> Hypoxanthine + 5-Phospho-alpha-D-ribose 1-diphosphate (R01132, EC 2.4.2.8). Catalysed by hypoxanthine phosphoribosyltransferase: hpt (MUA21_00970).
  GMP => IMP. IMP + Ammonia + NADP+ <=> GMP + NADPH + H+ (R01134, EC 1.7.1.7). Catalysed by GMP reductase: guaC (MUA21_05095).
  Deoxyguanosine => dGMP. ATP + Deoxyguanosine <=> ADP + dGMP (R01967, EC 2.7.1.113). Catalysed by deoxyguanosine kinase: MUA21_01450.
  Deoxyguanosine <=> Guanine. Deoxyguanosine + Orthophosphate <=> Guanine + 2-Deoxy-D-ribose 1-phosphate (R01969, EC 2.4.2.1). Catalysed by purine-nucleoside phosphorylase: deoD.
  Guanine => GMP. GMP + Diphosphate <=> Guanine + 5-Phospho-alpha-D-ribose 1-diphosphate (R01229, EC 2.4.2.22, 2.4.2.8). Catalysed by hypoxanthine phosphoribosyltransferase: hpt; xanthine phosphoribosyltransferase: xpt (MUA21_12360).
  dGMP <=> dGDP. ATP + dGMP <=> ADP + dGDP (R02090, EC 2.7.4.8). Catalysed by guanylate kinase: gmk.
  Cytosine => Uracil. Cytosine + H2O <=> Uracil + Ammonia (R00974, EC 3.5.4.1). Catalysed by cytosine/creatinine deaminase: MUA21_00595.
  Uracil => UMP. UMP + Diphosphate <=> Uracil + 5-Phospho-alpha-D-ribose 1-diphosphate (R00966, EC 2.4.2.9). Catalysed by uracil phosphoribosyltransferase: upp (MUA21_08815); pyrimidine operon attenuation protein / uracil phosphoribosyltransferase: pyrR (MUA21_04370).
  Uridine => UMP. ATP + Uridine <=> ADP + UMP (R00964, EC 2.7.1.48). Catalysed by uridine kinase: udk (MUA21_06760).
  Uridine => UMP. GTP + Uridine <=> GDP + UMP (R00968, EC 2.7.1.48). Catalysed by uridine kinase: udk.
  Uridine <=> Uracil. Uridine + Orthophosphate <=> Uracil + alpha-D-Ribose 1-phosphate (R01876, EC 2.4.2.2). Catalysed by pyrimidine-nucleoside phosphorylase: MUA21_08945.
  Cytidine => CMP. ATP + Cytidine <=> ADP + CMP (R00513, EC 2.7.1.48). Catalysed by uridine kinase: udk.
  CMP <=> CDP. ATP + CMP <=> ADP + CDP (R00512, EC 2.7.4.25). Catalysed by CMP/dCMP kinase: cmk (MUA21_06150).
  Cytidine => CMP. GTP + Cytidine <=> GDP + CMP (R00517, EC 2.7.1.48). Catalysed by uridine kinase: udk.
  Cytidine => Uridine. Cytidine + H2O <=> Uridine + Ammonia (R01878, EC 3.5.4.5). Catalysed by cytidine deaminase: cdd (MUA21_06570).
  Cytidine <=> Cytosine. Cytidine + Orthophosphate <=> Cytosine + alpha-D-Ribose 1-phosphate (R02296, EC 2.4.2.2). Catalysed by pyrimidine-nucleoside phosphorylase: MUA21_08945.
  dCMP => dUMP. dCMP + H2O <=> dUMP + Ammonia (R01663, EC 3.5.4.12). Catalysed by dCMP deaminase: MUA21_06670.
  dUMP => dUDP. ATP + dUMP <=> ADP + dUDP (R02098, EC 2.7.4.9). Catalysed by dTMP kinase: tmk.
  Deoxyuridine => dUMP. ATP + Deoxyuridine <=> ADP + dUMP (R02099, EC 2.7.1.21). Catalysed by thymidine kinase: MUA21_08850.
  Deoxycytidine => dCMP. ATP + Deoxycytidine <=> ADP + dCMP (R01666, EC 2.7.1.74). Catalysed by deoxyadenosine/deoxycytidine kinase: MUA21_01445.
  dCMP <=> dCDP. ATP + dCMP <=> ADP + dCDP (R01665, EC 2.7.4.25). Catalysed by CMP/dCMP kinase: cmk.
  Deoxycytidine => Deoxyuridine. Deoxycytidine + H2O <=> Deoxyuridine + Ammonia (R02485, EC 3.5.4.5). Catalysed by cytidine deaminase: cdd.
  Thymidine => dTMP. ATP + Thymidine <=> ADP + dTMP (R01567, EC 2.7.1.21). Catalysed by thymidine kinase: MUA21_08850.
  Thymidine <=> Thymine. Thymidine + Orthophosphate <=> Thymine + 2-Deoxy-D-ribose 1-phosphate (R01570, EC 2.4.2.2). Catalysed by pyrimidine-nucleoside phosphorylase: MUA21_08945.
  Adenosine <=> Adenine. Adenosine + Orthophosphate <=> Adenine + alpha-D-Ribose 1-phosphate (R01561, EC 2.4.2.1). Catalysed by purine-nucleoside phosphorylase: deoD; purine-nucleoside/S-methyl-5'-thioadenosine phosphorylase / adenosine deaminase: pgeF.
  Xanthine => Xanthosine 5'-phosphate. Xanthosine 5'-phosphate + Diphosphate <=> Xanthine + 5-Phospho-alpha-D-ribose 1-diphosphate (R02142, EC 2.4.2.22, 2.4.2.8). Catalysed by hypoxanthine phosphoribosyltransferase: hpt; xanthine phosphoribosyltransferase: xpt.
  Xanthosine <=> Xanthine. Xanthosine + Orthophosphate <=> Xanthine + alpha-D-Ribose 1-phosphate (R02297, EC 2.4.2.1). Catalysed by purine-nucleoside phosphorylase: deoD.
  XTP => Xanthosine 5'-phosphate. XTP + H2O <=> Xanthosine 5'-phosphate + Diphosphate (R02720, EC 3.6.1.66). Catalysed by XTP/dITP diphosphohydrolase: MUA21_04230.
  dIDP <=> dITP. ATP + dIDP <=> ADP + dITP (R03530, EC 2.7.4.6). Catalysed by nucleoside-diphosphate kinase: ndk.
  dITP => 2'-Deoxyinosine 5'-phosphate. dITP + H2O <=> 2'-Deoxyinosine 5'-phosphate + Diphosphate (R03531, EC 3.6.1.66). Catalysed by XTP/dITP diphosphohydrolase: MUA21_04230.
  Deoxyinosine <=> Hypoxanthine. Deoxyinosine + Orthophosphate <=> Hypoxanthine + 2-Deoxy-D-ribose 1-phosphate (R02748, EC 2.4.2.1). Catalysed by purine-nucleoside phosphorylase: deoD.
  IDP <=> ITP. ATP + IDP <=> ADP + ITP (R00722, EC 2.7.4.6). Catalysed by nucleoside-diphosphate kinase: ndk.
  dAMP <=> dADP. ATP + dAMP <=> ADP + dADP (R01547, EC 2.7.4.3). Catalysed by adenylate kinase: MUA21_09315.
  Deoxyadenosine => dAMP. ATP + Deoxyadenosine <=> ADP + dAMP (R02089, EC 2.7.1.76). Catalysed by deoxyadenosine/deoxycytidine kinase: MUA21_01445.
  Deoxyadenosine => Deoxyinosine. Deoxyadenosine + H2O <=> Deoxyinosine + Ammonia (R02556, EC 3.5.4.4). Catalysed by adenosine deaminase: add.
  Deoxyadenosine <=> Adenine. Deoxyadenosine + Orthophosphate <=> Adenine + 2-Deoxy-D-ribose 1-phosphate (R02557, EC 2.4.2.1). Catalysed by purine-nucleoside phosphorylase: deoD.

Name of this pathway: Nucleotide metabolism - Staphylococcus ureilyticus
KEGG pathway sury01232
Class: Pathway map

Modules complete in this genome:
  Adenine ribonucleotide biosynthesis, IMP => ADP,ATP (M00049)
  Guanine ribonucleotide biosynthesis, IMP => GDP,GTP (M00050)
  Pyrimidine ribonucleotide biosynthesis, UMP => UDP/UTP,CDP/CTP (M00052)
  Deoxyribonucleotide biosynthesis, ADP/GDP/CDP/UDP => dATP/dGTP/dCTP/dUTP (M00053)
  Pyrimidine deoxyribonucleotide biosynthesis, UDP => dTTP (M00938)
